One subsystem of iEco1335_W3110 (cslavenc/allofbiologyateth), a genome-scale metabolic model of an organism or community that the file does not name: 13 reactions and 26 genes.

reaction | equation | compartment | EC | gene rule | PMID
alanyl aminopeptidase (cys-gly) | Cys-Gly + H2O => L-Cysteine + Glycine | cytosol | 3.4.11.2 | (ECK0238) or (ECK4253) or (ECK2520) or (ECK0923) | -
Cysteine Desulfhydrase | L-Cysteine + H2O => Ammonium + Pyruvate + Hydrogen sulfide | cytosol | 4.1.99.1 | (ECK3701) or (ECK3000) | -
cysteine synthase | O-Acetyl-L-serine + Hydrogen sulfide => L-Cysteine + H+ + Acetate | cytosol | - | (ECK2416) or (ECK2409) | -
D-cysteine desulfhydrase | H2O + D-Cysteine => Ammonium + Pyruvate + Hydrogen sulfide | cytosol | 4.4.1.15 | ECK1918 | -
L-cysteine sulfinic acid desulfurase | 3-Sulfino-L-alanine + 2 H+ => L-Alanine + sulfur dioxide | cytosol | 4.1.1.12 | ECK2806 | -
3-mercaptopyruvate sulfurtransferase | Mercaptopyruvate + Hydrogen cyanide => H+ + Thiocyanate + Pyruvate | cytosol | 2.8.1.2 | (ECK2517) or (ECK1755) | -
Sulfate adenyltransferase | GTP + ATP + Sulfate + H2O => Adenosine 5'-phosphosulfate + Diphosphate + Phosphate + GDP | cytosol | - | ECK2746 and ECK2747 | -
adenylyl-sulfate kinase | Adenosine 5'-phosphosulfate + ATP => ADP + H+ + 3'-Phosphoadenylyl sulfate | cytosol | 2.7.1.25 | ECK2745 | -
phosphoadenylyl-sulfate reductase (thioredoxin) | Reduced thioredoxin + 3'-Phosphoadenylyl sulfate => 2 H+ + Adenosine 3',5'-bisphosphate + Sulfite + Oxidized thioredoxin | cytosol | 1.8.4.8 | (ECK2580 and ECK2757) or (ECK2757 and ECK3773) | -
3',5'-bisphosphate nucleotidase | Adenosine 3',5'-bisphosphate + H2O => AMP + Phosphate | cytosol | 3.1.3.7 | NONE | -
sulfite reductase (NADPH2) | 5 H+ + Sulfite + 3 NADPH => 3 NADP+ + Hydrogen sulfide + 3 H2O | cytosol | 1.8.2.2 | ECK2758 and ECK2759 | -
phosphoadenylyl-sulfate reductase (glutaredoxin) | 3'-Phosphoadenylyl sulfate + glutaredoxin (reduced) => 2 H+ + Adenosine 3',5'-bisphosphate + glutaredoxin (oxidized) + Sulfite | cytosol | 1.8.4.8 | (ECK0840 and ECK2757) or (ECK1049 and ECK2757) or (ECK1650 and ECK2757) or (ECK2757 and ECK3600) | -
serine O-acetyltransferase | Acetyl-CoA + L-Serine <=> O-Acetyl-L-serine + CoA | cytosol | 2.3.1.30 | ECK3597 | -

Genes: ECK2745, ECK0238, ECK4253, ECK2520, ECK0923, NONE, ECK1918, ECK3701, ECK3000, ECK2416, ECK2409, ECK2806, ECK2517, ECK1755, ECK2580, ECK2757, ECK3773, ECK0840, ECK1049, ECK1650, ECK3600, ECK2746, ECK2747, ECK3597, ECK2758, ECK2759

Subsystem: Cysteine Metabolism